AGORA2 Gottschalkia purinilyticum DSM 1384: Cholesterol metabolism
Organism: Gottschalkia purinilyticum DSM 1384
7 reactions and 4 genes.
Reactions are grouped by the subsystem they have in other AGORA2 strains.

reaction | equation | compartment | EC | gene rule | PMID
DMATT: Dimethylallyltranstransferase | Dimethylallyl diphosphate + Isopentenyl diphosphate -> Geranyl diphosphate + Diphosphate | cytoplasm | 2.5.1.1 | unknown gene and CLPU_RS13765 and unknown genes | -
GRTT: Geranyltranstransferase | Geranyl diphosphate + Isopentenyl diphosphate -> Farnesyl diphosphate + Diphosphate | cytoplasm | 2.5.1.10 | unknown genes and CLPU_RS13765 and unknown gene | -
FRTT: Farnesyltranstransferase | Farnesyl diphosphate + Isopentenyl diphosphate -> 2-trans,6-trans,10-trans-geranylgeranyl diphosphate(3-) + Diphosphate | cytoplasm | 2.5.1.29 | CLPU_RS04445 | -
FT: Farnesyltranstransferase (Trans, Trans, Cis-Geranylgeranyl Diphosphate-Generating) | Farnesyl diphosphate + Isopentenyl diphosphate -> Diphosphate + trans,trans,cis-Geranylgeranyl diphosphate | cytoplasm | 2.5.1.- | CLPU_RS06995 or CLPU_RS03585 | -
SSQEPXS: (S)-2,3-epoxysqualene synthase | lanosterol -> (S)-2,3-epoxysqualene | cytoplasm | 5.4.99.7 | - | -
SQLErev: Squalene epoxidase, endoplasmic reticular (nad[c]), reversed | (S)-2,3-epoxysqualene + H2O + NAD+ -> H+ + NADH + O2 + squalene | cytoplasm | 1.14.13.132 | - | -
FRDPS: Farnesyl diphosphate synthase | NADP+ + 2 Diphosphate + squalene -> 2 Farnesyl diphosphate + H+ + NADPH | cytoplasm | 2.5.1.21 | - | -

Genes: CLPU_RS13765, CLPU_RS04445, CLPU_RS06995, CLPU_RS03585